One subsystem of m9-EX_glc_e:7.44Context_Model (extrevaro/e-merlin), a genome-scale metabolic model of Pseudomonas putida KT2440: 9 reactions and 27 genes.
The model file names no subsystems; reactions are grouped by the subsystem or pathway that their identifiers have in BiGG, VMH, KEGG or MetaCyc, so a group may be only a fragment of its pathway.

- ATP C10H12N5O13P3 [cytosol] + H2O [cytosol] + D-Lysine [periplasm] -> ADP C10H12N5O10P2 [cytosol] + H+ [cytosol] + D-Lysine [cytosol] + Phosphate [cytosol]. D lysine transport via ABC system  periplasm, encoded by (PP_0280 and PP_0281 and PP_0282 and PP_0283) or (PP_3593 and PP_3594 and PP_3595 and PP_3597) or (PP_4483 and PP_4484 and PP_4485 and PP_4486).
- ATP C10H12N5O13P3 [cytosol] + Dimethyl sulfone [periplasm] + H2O [cytosol] -> ADP C10H12N5O10P2 [cytosol] + Dimethyl sulfone [cytosol] + H+ [cytosol] + Phosphate [cytosol]. Dimethyl sulfone transport via ABC system  periplasm, encoded by (PP_0231 and PP_0232 and PP_0233) or (PP_0237 and PP_0239 and PP_0240).
- ATP C10H12N5O13P3 [cytosol] + H2O [cytosol] + Phenylacetaldehyde [periplasm] -> ADP C10H12N5O10P2 [cytosol] + H+ [cytosol] + Phenylacetaldehyde [cytosol] + Phosphate [cytosol]. Phenylacetaldehyde transport via ABC system  periplasm, encoded by PP_3466 or (PP_2673 and PP_2676).
- ATP C10H12N5O13P3 [cytosol] + H2O [cytosol] + Phenylethyl alcohol [periplasm] -> ADP C10H12N5O10P2 [cytosol] + H+ [cytosol] + Phosphate [cytosol] + Phenylethyl alcohol [cytosol]. Phenylethylethanol abc transporter, encoded by PP_2673 and PP_2676.
- ATP C10H12N5O13P3 [cytosol] + H2O [cytosol] + Phenethylamine [periplasm] -> ADP C10H12N5O10P2 [cytosol] + H+ [cytosol] + Phosphate [cytosol] + Phenethylamine [cytosol]. Phenyl ethylamine transport via ABC system  periplasm, encoded by PP_3466.
- ATP C10H12N5O13P3 [cytosol] + H2O [cytosol] + Pentanesulfonate [periplasm] -> ADP C10H12N5O10P2 [cytosol] + H+ [cytosol] + Phosphate [cytosol] + Pentanesulfonate [cytosol]. Pentanesulfonate transport via ABC system  periplasm, encoded by (PP_0231 and PP_0232 and PP_0233) or (PP_0237 and PP_0239 and PP_0240).
- ATP C10H12N5O13P3 [cytosol] + H2O [cytosol] + D Valine [periplasm] -> ADP C10H12N5O10P2 [cytosol] + H+ [cytosol] + Phosphate [cytosol] + D Valine [cytosol]. D valine transport via ABC system  periplasm, encoded by PP_4863 and PP_4864 and PP_4865 and PP_4866 and PP_4867.
- Cis 4 Hydroxy D proline [periplasm] + ATP C10H12N5O13P3 [cytosol] + H2O [cytosol] -> Cis 4 Hydroxy D proline [cytosol] + ADP C10H12N5O10P2 [cytosol] + H+ [cytosol] + Phosphate [cytosol]. Cis 4 Hydroxy D proline transport via ABC system, encoded by PP_1259.
- Trans 4 Hydroxy L proline C5H9NO3 [periplasm] + ATP C10H12N5O13P3 [cytosol] + H2O [cytosol] -> Trans 4 Hydroxy L proline C5H9NO3 [cytosol] + ADP C10H12N5O10P2 [cytosol] + H+ [cytosol] + Phosphate [cytosol]. Trans 4 Hydroxy D proline transport via ABC system, encoded by PP_1259.

Subsystem: Transport, ABC system